m1GEM (ssbio/Alveolar-Macrophage): Transport reactions (part 10 of 13)
Organism: Homo sapiens
2496 reactions and 430 genes.

reaction | equation | compartment | EC | gene rule | PMID
Transport of L-Histidine by Hpt3 Or Hpt4 Peptide Transporters | H+ [lysosome] + histidine [lysosome] → H+ [cytosol] + histidine [cytosol] | several | - | SLC15A3 | 16289537, 12905028, 17681807
Transport of Leucylglycine by the Apical Pept1 Amino Acid Transporters | H+ [extracellular] + Leucyl-Glycine [extracellular] → H+ [cytosol] + Leucyl-Glycine [cytosol] | several | - | SLC15A1 | 7858848, 14965252, 14977407, 10330047
Transport of Leucylleucine by the Apical Pept1 Amino Acid Transporters | H+ [extracellular] + Leucylleucine [extracellular] → H+ [cytosol] + Leucylleucine [cytosol] | several | - | SLC15A1 | 7858848, 14965252, 14977407, 10330047
Transport of Palmitoyl Coenzyme A | 2 palmitoyl-CoA [cytosol] ⇌ 2 palmitoyl-CoA [endoplasmic reticulum] | several | - | FABP1 | 9555061, 18511927, 9054409, 9082452, 19019918
Transport of Prolylglycine by the Apical Pept1 Amino Acid Transporters | H+ [extracellular] + L-Prolinylglycine [extracellular] → H+ [cytosol] + L-Prolinylglycine [cytosol] | several | - | SLC15A1 | 7858848, 14965252, 14977407, 10330047
Transport of Taurine by Pat1 | H+ [extracellular] + taurine [extracellular] → H+ [cytosol] + taurine [cytosol] | several | - | SLC36A1 | 19074966, 18195088, 18400692, 15345686, 17123464, 11416204
Efflux of Alpha-Tocopherol into the Lyphatics in Chylomicrons | alpha-tocopherol [cytosol] + ATP [cytosol] + H2O [cytosol] → ADP [cytosol] + alpha-tocopherol [extracellular] + H+ [cytosol] + Pi [cytosol] | several | - | ABCA1 | 15213020, 17320165
Acid Phosphatase (FMN), Extracellular | H2O + FMN → Pi + riboflavin | extracellular | - | ALPI | -
MAR06505 | riboflavin [cytosol] ⇌ riboflavin [extracellular] | several | - | - | -
Transport of Ubiquinone into Mitochondria | ubiquinone [cytosol] ⇌ ubiquinone [mitochondria] | several | - | - | -
Transport of Cystine | L-cystathionine [extracellular] ⇌ L-cystathionine [cytosol] | several | - | - | -
Transport of UDP-Glucuronate | UDP-glucuronate [extracellular] ⇌ UDP-glucuronate [cytosol] | several | - | - | -
MAR07568 | UDP-glucuronate [cytosol] + UDP-N-acetylglucosamine [cytosol] → 2 H+ [cytosol] + hyaluronan biosynthesis, precursor 1 [extracellular] + 2 UDP [cytosol] | several | 2.4.1.212 | HAS1 or HAS2 | -
MAR07569 | hyaluronan biosynthesis, precursor 1 [extracellular] + UDP-glucuronate [cytosol] + UDP-N-acetylglucosamine [cytosol] → 2 H+ [cytosol] + hyaluronate [extracellular] + 2 UDP [cytosol] | several | 2.4.1.212 | HAS1 or HAS2 | -
MAR07570 | hyaluronate [extracellular] → hyaluronate [lysosome] | several | - | - | -
Estrone-Sulphate Transport by ABCa8 | ATP [cytosol] + estrone 3-sulfate [extracellular] + H2O [cytosol] → ADP [cytosol] + estrone 3-sulfate [cytosol] + H+ [cytosol] + Pi [cytosol] | several | - | ABCA8 | -
Heme Transport by ABCg2 | ATP [cytosol] + H2O [cytosol] + heme [cytosol] → ADP [cytosol] + H+ [cytosol] + heme [extracellular] + Pi [cytosol] | several | - | ABCG2 | -
Vitamin Transport by ABCa4 | ATP [cytosol] + H2O [cytosol] + retinal [extracellular] → ADP [cytosol] + H+ [cytosol] + Pi [cytosol] + retinal [cytosol] | several | - | ABCA4 | -
Bile Acid Transport by ABCa8 | ATP [cytosol] + H2O [cytosol] + taurocholate [extracellular] → ADP [cytosol] + H+ [cytosol] + Pi [cytosol] + taurocholate [cytosol] | several | - | ABCA8 | -
Secretion of Riboflavin | ATP [cytosol] + H2O [cytosol] + riboflavin [cytosol] → ADP [cytosol] + H+ [cytosol] + Pi [cytosol] + riboflavin [extracellular] | several | - | SLC52A1 or SLC52A2 | 21854757, 20463145, 8504119
Transport of O-Propanoylcarnitine | Na+ [cytosol] + O-propanoylcarnitine [cytosol] → Na+ [extracellular] + O-propanoylcarnitine [extracellular] | several | - | SLC22A5 | -
Transport of 6Z,9Z-Octadecadienoylcarnitine | (6Z,9Z)-octadecadienoylcarnitine [cytosol] + Na+ [cytosol] → Na+ [extracellular] + (6Z,9Z)-octadecadienoylcarnitine [extracellular] | several | - | SLC22A5 | -
Transport of L-Oleoylcarnitine | Na+ [cytosol] + octadecenoylcarnitine(5) [cytosol] → Na+ [extracellular] + octadecenoylcarnitine(5) [extracellular] | several | - | SLC22A5 | -
Transport of O-Octadecanoyl-R-Carnitine | Na+ [cytosol] + stearoylcarnitine [cytosol] → Na+ [extracellular] + stearoylcarnitine [extracellular] | several | - | SLC22A5 | -
Transport of L-Palmitoylcarnitine | L-palmitoylcarnitine [cytosol] + Na+ [cytosol] → Na+ [extracellular] + L-palmitoylcarnitine [extracellular] | several | - | SLC22A5 | -
Transport of Palmitoleoyl-Carnitine | Na+ [cytosol] + palmitoleoyl-carnitine [cytosol] → Na+ [extracellular] + palmitoleoyl-carnitine [extracellular] | several | - | SLC22A5 | -
Transport of Hippurate (Benzoylglycine), Extracellular | hippurate [cytosol] ⇌ hippurate [extracellular] | several | - | - | -
Transport of N-Acetylmethionine, Extracellular | Na+ [cytosol] + N-acetylmethionine [cytosol] ⇌ Na+ [extracellular] + N-acetylmethionine [extracellular] | several | 3.1.4.2 | SLC13A3 | 15337171, 21554324
Transport of Lithocholate, Intracellular | lithocholate [endoplasmic reticulum] ⇌ lithocholate [cytosol] | several | - | - | -
Transport of Lithocholate, Active Transport | ATP [cytosol] + H2O [cytosol] + lithocholate [cytosol] → ADP [cytosol] + H+ [cytosol] + lithocholate [extracellular] + Pi [cytosol] | several | 6.3.2.11 | ABCB11 or ABCC3 | 19498215
Transport of Lithocholate, Sodium Symport | lithocholate [cytosol] + Na+ [cytosol] ⇌ lithocholate [extracellular] + Na+ [extracellular] | several | - | SLC10A1 | 19498215
Transport of Lithocholate, Intracellular | lithocholate [peroxisome] ⇌ lithocholate [cytosol] | several | - | - | -
Transport of Deoxycholate | 3alpha,12alpha-dihydroxy-5beta-cholanate [cytosol] + ATP [cytosol] + H2O [cytosol] → ADP [cytosol] + H+ [cytosol] + Pi [cytosol] + 3alpha,12alpha-dihydroxy-5beta-cholanate [extracellular] | several | - | ABCB11 or ABCC3 | -
Transport of Taurodeoxycholate | ATP [cytosol] + H2O [cytosol] + taurodeoxycholate [cytosol] → ADP [cytosol] + H+ [cytosol] + Pi [cytosol] + taurodeoxycholate [extracellular] | several | - | ABCB11 or ABCC3 | -
Transport of 5Beta-Cholestane-3Alpha, 7Alpha, 12Alpha, 24S, 25-Pentol, Active Transport | ATP [cytosol] + H2O [cytosol] + 5beta-cholestane-3alpha,7alpha,12alpha,24s,25-pentol [cytosol] → ADP [cytosol] + H+ [cytosol] + Pi [cytosol] + 5beta-cholestane-3alpha,7alpha,12alpha,24s,25-pentol [extracellular] | several | - | ABCB11 or ABCC3 | -
Intracellular Transport of Cortisone | cortisone [endoplasmic reticulum] ⇌ cortisone [cytosol] | several | - | - | 20649839, 16317684
Transport of L-Pipecolic Acid by Sodium Symport, Extracellular | Na+ [cytosol] + L-pipecolate [cytosol] ⇌ Na+ [extracellular] + L-pipecolate [extracellular] | several | - | - | 7464982
Transport of L-Pipecolic Acid by Sodium Symport, Intracellular | Na+ [cytosol] + L-pipecolate [cytosol] ⇌ L-pipecolate [peroxisome] + Na+ [peroxisome] | several | - | - | 7464982
Transport of N-Acetyl-L-Aspartate | 3 Na+ [cytosol] + N-acetyl-L-aspartate [cytosol] ⇌ 3 Na+ [extracellular] + N-acetyl-L-aspartate [extracellular] | several | - | - | 15836629
Transport of N6, N6, N6-Trimethyl-L-Lysine, Diffusion | N6,N6,N6-trimethyl-L-lysine [cytosol] ⇌ N6,N6,N6-trimethyl-L-lysine [extracellular] | several | - | - | -
P-Cresol Uptake into the Liver | P-Cresol [extracellular] → P-Cresol [cytosol] | several | - | - | 21343587
Transport of Trehalose, Reversible | trehalose [extracellular] ⇌ trehalose [cytosol] | several | - | - | 12065209
Transport of AlaArgCys, Extracellular | H+ [extracellular] + Alanyl-Arginyl-Cysteine [extracellular] ⇌ H+ [cytosol] + Alanyl-Arginyl-Cysteine [cytosol] | several | - | SLC15A1 or SLC15A2 | -
Transport of AlaArgGly, Extracellular | H+ [extracellular] + Alanyl-Arginyl-Glycine [extracellular] ⇌ H+ [cytosol] + Alanyl-Arginyl-Glycine [cytosol] | several | - | SLC15A1 or SLC15A2 | -
Transport of AlaAsnLeu, Extracellular | H+ [extracellular] + Alanyl-Asparaginyl-Leucine [extracellular] ⇌ H+ [cytosol] + Alanyl-Asparaginyl-Leucine [cytosol] | several | - | SLC15A1 or SLC15A2 | -
Transport of AlaGlyLys, Extracellular | H+ [extracellular] + Alanyl-Glycyl-Lysine [extracellular] ⇌ H+ [cytosol] + Alanyl-Glycyl-Lysine [cytosol] | several | - | SLC15A1 or SLC15A2 | -
Transport of AlaHisAla, Extracellular | H+ [extracellular] + Alanyl-Histidyl-Alanine [extracellular] ⇌ H+ [cytosol] + Alanyl-Histidyl-Alanine [cytosol] | several | - | SLC15A1 or SLC15A2 | -
Transport of AlaLysThr, Extracellular | H+ [extracellular] + Alanyl-Lysine-Threonine [extracellular] ⇌ H+ [cytosol] + Alanyl-Lysine-Threonine [cytosol] | several | - | SLC15A1 or SLC15A2 | -
Transport of ArgAlaAla, Extracellular | H+ [extracellular] + Arginyl-Alanyl-Alanine [extracellular] ⇌ H+ [cytosol] + Arginyl-Alanyl-Alanine [cytosol] | several | - | SLC15A1 or SLC15A2 | -
Transport of ArgAlaPhe, Extracellular | H+ [extracellular] + Arginyl-Alanine-Phenylalanine [extracellular] ⇌ H+ [cytosol] + Arginyl-Alanine-Phenylalanine [cytosol] | several | - | SLC15A1 or SLC15A2 | -
Transport of ArgAlaThr, Extracellular | H+ [extracellular] + Arginyl-Alanyl-Threonine [extracellular] ⇌ H+ [cytosol] + Arginyl-Alanyl-Threonine [cytosol] | several | - | SLC15A1 or SLC15A2 | -
Transport of ArgArg, Extracellular | H+ [extracellular] + Arginyl-Arginine [extracellular] ⇌ H+ [cytosol] + Arginyl-Arginine [cytosol] | several | - | SLC15A1 or SLC15A2 | -
Transport of ArgArgLys, Extracellular | H+ [extracellular] + Arginyl-Arginyl-Lysine [extracellular] ⇌ H+ [cytosol] + Arginyl-Arginyl-Lysine [cytosol] | several | - | SLC15A1 or SLC15A2 | -
Transport of ArgArgMet, Extracellular | H+ [extracellular] + Arginyl-Arginyl-Metheonine [extracellular] ⇌ H+ [cytosol] + Arginyl-Arginyl-Metheonine [cytosol] | several | - | SLC15A1 or SLC15A2 | -
Transport of ArgCysGly, Extracellular | H+ [extracellular] + Arginyl-Cystinyl-Glycine [extracellular] ⇌ H+ [cytosol] + Arginyl-Cystinyl-Glycine [cytosol] | several | - | SLC15A1 or SLC15A2 | -
Transport of ArgCysSer, Extracellular | H+ [extracellular] + Arginyl-Cystinyl-Serine [extracellular] ⇌ H+ [cytosol] + Arginyl-Cystinyl-Serine [cytosol] | several | - | SLC15A1 or SLC15A2 | -
Transport of ArgGluGlu, Extracellular | H+ [extracellular] + Arginyl-Glutamyl-Glutamate [extracellular] ⇌ H+ [cytosol] + Arginyl-Glutamyl-Glutamate [cytosol] | several | - | SLC15A1 or SLC15A2 | -
Transport of ArgGluPro, Extracellular | H+ [extracellular] + Arginyl-Glutamyl-Proline [extracellular] ⇌ H+ [cytosol] + Arginyl-Glutamyl-Proline [cytosol] | several | - | SLC15A1 or SLC15A2 | -
Transport of ArgGlyGly, Extracellular | H+ [extracellular] + Arginyl-Glycyl-Glycine [extracellular] ⇌ H+ [cytosol] + Arginyl-Glycyl-Glycine [cytosol] | several | - | SLC15A1 or SLC15A2 | -
Transport of ArgHisThr, Extracellular | H+ [extracellular] + Arginyl-Histidyl-Threonine [extracellular] ⇌ H+ [cytosol] + Arginyl-Histidyl-Threonine [cytosol] | several | - | SLC15A1 or SLC15A2 | -
Transport of ArgLeuPhe, Extracellular | H+ [extracellular] + Arginyl-Leucyl-Phenylalanine [extracellular] ⇌ H+ [cytosol] + Arginyl-Leucyl-Phenylalanine [cytosol] | several | - | SLC15A1 or SLC15A2 | -
Transport of ArgLysAsp, Extracellular | H+ [extracellular] + Arginyl-Lysyl-Aspartate [extracellular] ⇌ H+ [cytosol] + Arginyl-Lysyl-Aspartate [cytosol] | several | - | SLC15A1 or SLC15A2 | -
Transport of ArgPheArg, Extracellular | H+ [extracellular] + Arginyl-Phenylalanine-Arginine [extracellular] ⇌ H+ [cytosol] + Arginyl-Phenylalanine-Arginine [cytosol] | several | - | SLC15A1 or SLC15A2 | -
Transport of ArgProMet, Extracellular | H+ [extracellular] + Arginyl-Prolyl-Methionine [extracellular] ⇌ H+ [cytosol] + Arginyl-Prolyl-Methionine [cytosol] | several | - | SLC15A1 or SLC15A2 | -
Transport of ArgProThr, Extracellular | H+ [extracellular] + Arginyl-Prolyl-Threonine [extracellular] ⇌ H+ [cytosol] + Arginyl-Prolyl-Threonine [cytosol] | several | - | SLC15A1 or SLC15A2 | -
Transport of ArgSerSer, Extracellular | H+ [extracellular] + Arginyl-Seryl-Serine [extracellular] ⇌ H+ [cytosol] + Arginyl-Seryl-Serine [cytosol] | several | - | SLC15A1 or SLC15A2 | -
Transport of ArgTyrVal, Extracellular | H+ [extracellular] + Arginyl-Tyrosyl-Valine [extracellular] ⇌ H+ [cytosol] + Arginyl-Tyrosyl-Valine [cytosol] | several | - | SLC15A1 or SLC15A2 | -
Transport of ArgValCys, Extracellular | H+ [extracellular] + Arginyl-Valyl-Cysteine [extracellular] ⇌ H+ [cytosol] + Arginyl-Valyl-Cysteine [cytosol] | several | - | SLC15A1 or SLC15A2 | -
Transport of ArgValTrp, Extracellular | H+ [extracellular] + Arginyl-Valyl-Tryptophan [extracellular] ⇌ H+ [cytosol] + Arginyl-Valyl-Tryptophan [cytosol] | several | - | SLC15A1 or SLC15A2 | -
Transport of AsnAsnArg, Extracellular | H+ [extracellular] + Asparaginyl-Asparaginyl-Arginine [extracellular] ⇌ H+ [cytosol] + Asparaginyl-Asparaginyl-Arginine [cytosol] | several | - | SLC15A1 or SLC15A2 | -
Transport of AsnCysCys, Extracellular | H+ [extracellular] + Asparaginyl-Cysteinyl-Cysteine [extracellular] ⇌ H+ [cytosol] + Asparaginyl-Cysteinyl-Cysteine [cytosol] | several | - | SLC15A1 or SLC15A2 | -
Transport of AsnMetPro, Extracellular | H+ [extracellular] + Asparaginyl-Methionyl-Proline [extracellular] ⇌ H+ [cytosol] + Asparaginyl-Methionyl-Proline [cytosol] | several | - | SLC15A1 or SLC15A2 | -
Transport of AsnPheAsp, Extracellular | H+ [extracellular] + Asparaginyl-Phenylalanyl-Aspartate [extracellular] ⇌ H+ [cytosol] + Asparaginyl-Phenylalanyl-Aspartate [cytosol] | several | - | SLC15A1 or SLC15A2 | -
Transport of AsnPheCys, Extracellular | H+ [extracellular] + Asparaginyl-Phenylalanyl-Cysteine [extracellular] ⇌ H+ [cytosol] + Asparaginyl-Phenylalanyl-Cysteine [cytosol] | several | - | SLC15A1 or SLC15A2 | -
Transport of AsnTyrGly, Extracellular | H+ [extracellular] + Asparaginyl-Tyrosyl-Glycine [extracellular] ⇌ H+ [cytosol] + Asparaginyl-Tyrosyl-Glycine [cytosol] | several | - | SLC15A1 or SLC15A2 | -
Transport of AsnTyrPhe, Extracellular | H+ [extracellular] + Asparaginyl-Tyrosyl-Phenylalanine [extracellular] ⇌ H+ [cytosol] + Asparaginyl-Tyrosyl-Phenylalanine [cytosol] | several | - | SLC15A1 or SLC15A2 | -
Transport of AsnTyrThr, Extracellular | H+ [extracellular] + Asparaginyl-Tyrosyl-Threonine [extracellular] ⇌ H+ [cytosol] + Asparaginyl-Tyrosyl-Threonine [cytosol] | several | - | SLC15A1 or SLC15A2 | -
Transport of AspAlaArg, Extracellular | H+ [extracellular] + Asparaginyl-Alanyl-Arginine [extracellular] ⇌ H+ [cytosol] + Asparaginyl-Alanyl-Arginine [cytosol] | several | - | SLC15A1 or SLC15A2 | -
Transport of AspAsnGlu, Extracellular | H+ [extracellular] + Aspartyl-Asparaginyl-Glutamate [extracellular] ⇌ H+ [cytosol] + Aspartyl-Asparaginyl-Glutamate [cytosol] | several | - | SLC15A1 or SLC15A2 | -
Transport of AspGlu, Extracellular | H+ [extracellular] + Aspartyl-Glutamate [extracellular] ⇌ H+ [cytosol] + Aspartyl-Glutamate [cytosol] | several | - | SLC15A1 or SLC15A2 | -
Transport of AspGluPro, Extracellular | H+ [extracellular] + Aspartyl-Glutamyl-Proline [extracellular] ⇌ H+ [cytosol] + Aspartyl-Glutamyl-Proline [cytosol] | several | - | SLC15A1 or SLC15A2 | -
Transport of AspGluTrp, Extracellular | H+ [extracellular] + Aspartyl-Glutamyl-Tryptophan [extracellular] ⇌ H+ [cytosol] + Aspartyl-Glutamyl-Tryptophan [cytosol] | several | - | SLC15A1 or SLC15A2 | -
Transport of AspHisCys, Extracellular | H+ [extracellular] + Aspartyl-Histidyl-Cysteine [extracellular] ⇌ H+ [cytosol] + Aspartyl-Histidyl-Cysteine [cytosol] | several | - | SLC15A1 or SLC15A2 | -
Transport of AspHisPro, Extracellular | H+ [extracellular] + Aspartyl-Histidyl-Proline [extracellular] ⇌ H+ [cytosol] + Aspartyl-Histidyl-Proline [cytosol] | several | - | SLC15A1 or SLC15A2 | -
Transport of AspLysGlu, Extracellular | H+ [extracellular] + Aspartyl-Lysyl-Glutamate [extracellular] ⇌ H+ [cytosol] + Aspartyl-Lysyl-Glutamate [cytosol] | several | - | SLC15A1 or SLC15A2 | -
Transport of AspLysHis, Extracellular | H+ [extracellular] + Aspartyl-Lysyl-Histidine [extracellular] ⇌ H+ [cytosol] + Aspartyl-Lysyl-Histidine [cytosol] | several | - | SLC15A1 or SLC15A2 | -
Transport of AspMetAsp, Extracellular | H+ [extracellular] + Aspartyl-Methionyl-Aspartate [extracellular] ⇌ H+ [cytosol] + Aspartyl-Methionyl-Aspartate [cytosol] | several | - | SLC15A1 or SLC15A2 | -
Transport of AspProLys, Extracellular | H+ [extracellular] + Aspartyl-Prolyl-Lysine [extracellular] ⇌ H+ [cytosol] + Aspartyl-Prolyl-Lysine [cytosol] | several | - | SLC15A1 or SLC15A2 | -
Transport of AspValAsn, Extracellular | H+ [extracellular] + Aspartyl-Valyl-Asparagine [extracellular] ⇌ H+ [cytosol] + Aspartyl-Valyl-Asparagine [cytosol] | several | - | SLC15A1 or SLC15A2 | -
Transport of CysAsnMet, Extracellular | H+ [extracellular] + Cystyl-Asparaginyl-Methionine [extracellular] ⇌ H+ [cytosol] + Cystyl-Asparaginyl-Methionine [cytosol] | several | - | SLC15A1 or SLC15A2 | -
Transport of CysAspPhe, Extracellular | H+ [extracellular] + Cystyl-Aspartyl-Phenylalanine [extracellular] ⇌ H+ [cytosol] + Cystyl-Aspartyl-Phenylalanine [cytosol] | several | - | SLC15A1 or SLC15A2 | -
Transport of CysCys, Extracellular | H+ [extracellular] + Cystyl-Cysteine [extracellular] ⇌ H+ [cytosol] + Cystyl-Cysteine [cytosol] | several | - | SLC15A1 or SLC15A2 | -
Transport of CysGlnMet, Extracellular | H+ [extracellular] + Cystyl-Glutaminyl-Methionine [extracellular] ⇌ H+ [cytosol] + Cystyl-Glutaminyl-Methionine [cytosol] | several | - | SLC15A1 or SLC15A2 | -
Transport of CysGluHis, Extracellular | H+ [extracellular] + Cystyl-Glutamyl-Histidine [extracellular] ⇌ H+ [cytosol] + Cystyl-Glutamyl-Histidine [cytosol] | several | - | SLC15A1 or SLC15A2 | -
Transport of CysGluTrp, Extracellular | H+ [extracellular] + Cystyl-Glutamyl-Tryptophan [extracellular] ⇌ H+ [cytosol] + Cystyl-Glutamyl-Tryptophan [cytosol] | several | - | SLC15A1 or SLC15A2 | -
Transport of CysLeuThr, Extracellular | H+ [extracellular] + Cystyl-Leucyl-Threonine [extracellular] ⇌ H+ [cytosol] + Cystyl-Leucyl-Threonine [cytosol] | several | - | SLC15A1 or SLC15A2 | -
Transport of CysSerMet, Extracellular | H+ [extracellular] + Cystyl-Seryl-Methionine [extracellular] ⇌ H+ [cytosol] + Cystyl-Seryl-Methionine [cytosol] | several | - | SLC15A1 or SLC15A2 | -
Transport of CysTyrAsn, Extracellular | H+ [extracellular] + Cystyl-Tyrosyl-Asparagine [extracellular] ⇌ H+ [cytosol] + Cystyl-Tyrosyl-Asparagine [cytosol] | several | - | SLC15A1 or SLC15A2 | -
Transport of GlnAsnGln, Extracellular | H+ [extracellular] + Glutaminyl-Asparaginyl-Glutamine [extracellular] ⇌ H+ [cytosol] + Glutaminyl-Asparaginyl-Glutamine [cytosol] | several | - | SLC15A1 or SLC15A2 | -
Transport of GlnHisHis, Extracellular | H+ [extracellular] + Glutaminyl-Histidyl-Histidine [extracellular] ⇌ H+ [cytosol] + Glutaminyl-Histidyl-Histidine [cytosol] | several | - | SLC15A1 or SLC15A2 | -
Transport of GlnHisLys, Extracellular | H+ [extracellular] + Glutaminyl-Histidyl-Lysine [extracellular] ⇌ H+ [cytosol] + Glutaminyl-Histidyl-Lysine [cytosol] | several | - | SLC15A1 or SLC15A2 | -
Transport of GlnLysLys, Extracellular | H+ [extracellular] + Glutaminyl-Lysyl-Lysine [extracellular] ⇌ H+ [cytosol] + Glutaminyl-Lysyl-Lysine [cytosol] | several | - | SLC15A1 or SLC15A2 | -
Transport of GlnLysTrp, Extracellular | H+ [extracellular] + Glutaminyl-Lysyl-Tryptophan [extracellular] ⇌ H+ [cytosol] + Glutaminyl-Lysyl-Tryptophan [cytosol] | several | - | SLC15A1 or SLC15A2 | -
Transport of GlnProGlu, Extracellular | H+ [extracellular] + Glutaminyl-Prolyl-Glutamate [extracellular] ⇌ H+ [cytosol] + Glutaminyl-Prolyl-Glutamate [cytosol] | several | - | SLC15A1 or SLC15A2 | -
Transport of GlnTrpGlu, Extracellular | H+ [extracellular] + Glutaminyl-Tryptophanyl-Glutamate [extracellular] ⇌ H+ [cytosol] + Glutaminyl-Tryptophanyl-Glutamate [cytosol] | several | - | SLC15A1 or SLC15A2 | -
Transport of GlnTyrLeu, Extracellular | H+ [extracellular] + Glutaminyl-Tyrosyl-Leucine [extracellular] ⇌ H+ [cytosol] + Glutaminyl-Tyrosyl-Leucine [cytosol] | several | - | SLC15A1 or SLC15A2 | -
Transport of GluArgLeu, Extracellular | H+ [extracellular] + Glutaminyl-Arginyl-Leucine [extracellular] ⇌ H+ [cytosol] + Glutaminyl-Arginyl-Leucine [cytosol] | several | - | SLC15A1 or SLC15A2 | -
Transport of GluAsnLeu, Extracellular | H+ [extracellular] + Glutaminyl-Asparaginyl-Leucine [extracellular] ⇌ H+ [cytosol] + Glutaminyl-Asparaginyl-Leucine [cytosol] | several | - | SLC15A1 or SLC15A2 | -
Transport of GluGlu, Extracellular | H+ [extracellular] + Glutamyl-Glutamate [extracellular] ⇌ H+ [cytosol] + Glutamyl-Glutamate [cytosol] | several | - | SLC15A1 or SLC15A2 | -
Transport of GluIleLys, Extracellular | H+ [extracellular] + Glutamyl-Isoleucyl-Lysine [extracellular] ⇌ H+ [cytosol] + Glutamyl-Isoleucyl-Lysine [cytosol] | several | - | SLC15A1 or SLC15A2 | -
Transport of GluLeu, Extracellular | H+ [extracellular] + Glutamyl-Leucine [extracellular] ⇌ H+ [cytosol] + Glutamyl-Leucine [cytosol] | several | - | SLC15A1 or SLC15A2 | -
Transport of GluMet, Extracellular | H+ [extracellular] + Glutamyl-Methionine [extracellular] ⇌ H+ [cytosol] + Glutamyl-Methionine [cytosol] | several | - | SLC15A1 or SLC15A2 | -
Transport of GluMetHis, Extracellular | H+ [extracellular] + Glutamyl-Methioninyl-Histidine [extracellular] ⇌ H+ [cytosol] + Glutamyl-Methioninyl-Histidine [cytosol] | several | - | SLC15A1 or SLC15A2 | -
Transport of GluThr, Extracellular | H+ [extracellular] + Glutamyl-Threonine [extracellular] ⇌ H+ [cytosol] + Glutamyl-Threonine [cytosol] | several | - | SLC15A1 or SLC15A2 | -
Transport of GluThrLys, Extracellular | H+ [extracellular] + Glutamyl-Threonyl-Lysine [extracellular] ⇌ H+ [cytosol] + Glutamyl-Threonyl-Lysine [cytosol] | several | - | SLC15A1 or SLC15A2 | -
Transport of GluTrpAla, Extracellular | H+ [extracellular] + Glutamyl-Tryptophanyl-Alanine [extracellular] ⇌ H+ [cytosol] + Glutamyl-Tryptophanyl-Alanine [cytosol] | several | - | SLC15A1 or SLC15A2 | -
Transport of GlyHisAsn, Extracellular | H+ [extracellular] + Glycyl-Histidyl-Asparagine [extracellular] ⇌ H+ [cytosol] + Glycyl-Histidyl-Asparagine [cytosol] | several | - | SLC15A1 or SLC15A2 | -
Transport of GlyHisLys, Extracellular | H+ [extracellular] + Glycyl-Histidyl-Lysine [extracellular] ⇌ H+ [cytosol] + Glycyl-Histidyl-Lysine [cytosol] | several | - | SLC15A1 or SLC15A2 | -
Transport of GlyLysCys, Extracellular | H+ [extracellular] + Glycyl-Lysyl-Cysteine [extracellular] ⇌ H+ [cytosol] + Glycyl-Lysyl-Cysteine [cytosol] | several | - | SLC15A1 or SLC15A2 | -
Transport of GlyLysPhe, Extracellular | H+ [extracellular] + Glycyl-Lysyl-Phenylalanine [extracellular] ⇌ H+ [cytosol] + Glycyl-Lysyl-Phenylalanine [cytosol] | several | - | SLC15A1 or SLC15A2 | -
Transport of GlyTyrLys, Extracellular | H+ [extracellular] + Glycyl-Tyrosyl-Lysine [extracellular] ⇌ H+ [cytosol] + Glycyl-Tyrosyl-Lysine [cytosol] | several | - | SLC15A1 or SLC15A2 | -
Transport of GlyValHis, Extracellular | H+ [extracellular] + Glycyl-Valyl-Histidine [extracellular] ⇌ H+ [cytosol] + Glycyl-Valyl-Histidine [cytosol] | several | - | SLC15A1 or SLC15A2 | -
Transport of HisArgCys, Extracellular | H+ [extracellular] + Histidyl-Arginyl-Cysteine [extracellular] ⇌ H+ [cytosol] + Histidyl-Arginyl-Cysteine [cytosol] | several | - | SLC15A1 or SLC15A2 | -
Transport of HisArgSer, Extracellular | H+ [extracellular] + Histidyl-Arginyl-Serine [extracellular] ⇌ H+ [cytosol] + Histidyl-Arginyl-Serine [cytosol] | several | - | SLC15A1 or SLC15A2 | -
Transport of HisAsp, Extracellular | H+ [extracellular] + Histidyl-Aspartate [extracellular] ⇌ H+ [cytosol] + Histidyl-Aspartate [cytosol] | several | - | SLC15A1 or SLC15A2 | -
Transport of HisCysCys, Extracellular | H+ [extracellular] + Histidyl-Cystyl-Cysteine [extracellular] ⇌ H+ [cytosol] + Histidyl-Cystyl-Cysteine [cytosol] | several | - | SLC15A1 or SLC15A2 | -
Transport of HisGlnAla, Extracellular | H+ [extracellular] + Histidyl-Glutaminyl-Alanine [extracellular] ⇌ H+ [cytosol] + Histidyl-Glutaminyl-Alanine [cytosol] | several | - | SLC15A1 or SLC15A2 | -
Transport of HisGlu, Extracellular | H+ [extracellular] + Histidyl-Glutamate [extracellular] ⇌ H+ [cytosol] + Histidyl-Glutamate [cytosol] | several | - | SLC15A1 or SLC15A2 | -
Transport of HisGluGln, Extracellular | H+ [extracellular] + Histidyl-Glutamyl-Glutamine [extracellular] ⇌ H+ [cytosol] + Histidyl-Glutamyl-Glutamine [cytosol] | several | - | SLC15A1 or SLC15A2 | -
Transport of HisGlyLys, Extracellular | H+ [extracellular] + Histidyl-Lysyl-Lysine [extracellular] ⇌ H+ [cytosol] + Histidyl-Lysyl-Lysine [cytosol] | several | - | SLC15A1 or SLC15A2 | -
Transport of HisHisLys, Extracellular | H+ [extracellular] + Histidyl-Histidyl-Lysine [extracellular] ⇌ H+ [cytosol] + Histidyl-Histidyl-Lysine [cytosol] | several | - | SLC15A1 or SLC15A2 | -
Transport of HisLysAla, Extracellular | H+ [extracellular] + Histidyl-Lysyl-Alanine [extracellular] ⇌ H+ [cytosol] + Histidyl-Lysyl-Alanine [cytosol] | several | - | SLC15A1 or SLC15A2 | -
Transport of HisLysGlu, Extracellular | H+ [extracellular] + Histidyl-Lysyl-Glutamate [extracellular] ⇌ H+ [cytosol] + Histidyl-Lysyl-Glutamate [cytosol] | several | - | SLC15A1 or SLC15A2 | -
Transport of HisLysIle, Extracellular | H+ [extracellular] + Histidyl-Lysyl-Isoleucine [extracellular] ⇌ H+ [cytosol] + Histidyl-Lysyl-Isoleucine [cytosol] | several | - | SLC15A1 or SLC15A2 | -
Transport of HisLysThr, Extracellular | H+ [extracellular] + Histidyl-Lysyl-Threonine [extracellular] ⇌ H+ [cytosol] + Histidyl-Lysyl-Threonine [cytosol] | several | - | SLC15A1 or SLC15A2 | -
Transport of HisLysVal, Extracellular | H+ [extracellular] + Histidyl-Lysyl-Valine [extracellular] ⇌ H+ [cytosol] + Histidyl-Lysyl-Valine [cytosol] | several | - | SLC15A1 or SLC15A2 | -
Transport of HisMet, Extracellular | H+ [extracellular] + Histidyl-Methionine [extracellular] ⇌ H+ [cytosol] + Histidyl-Methionine [cytosol] | several | - | SLC15A1 or SLC15A2 | -
Transport of HisMetGln, Extracellular | H+ [extracellular] + Histidyl-Methionyl-Glutamine [extracellular] ⇌ H+ [cytosol] + Histidyl-Methionyl-Glutamine [cytosol] | several | - | SLC15A1 or SLC15A2 | -
Transport of HisPheArg, Extracellular | H+ [extracellular] + Histidyl-Phenylalanyl-Arginine [extracellular] ⇌ H+ [cytosol] + Histidyl-Phenylalanyl-Arginine [cytosol] | several | - | SLC15A1 or SLC15A2 | -
Transport of HisProLys, Extracellular | H+ [extracellular] + Histidyl-Prolyl-Lysine [extracellular] ⇌ H+ [cytosol] + Histidyl-Prolyl-Lysine [cytosol] | several | - | SLC15A1 or SLC15A2 | -
Transport of HisTrpHis, Extracellular | H+ [extracellular] + Histidyl-Tryptophanyl-Histidine [extracellular] ⇌ H+ [cytosol] + Histidyl-Tryptophanyl-Histidine [cytosol] | several | - | SLC15A1 or SLC15A2 | -
Transport of IleArgIle, Extracellular | H+ [extracellular] + Isoleucyl-Arginyl-Isoleucine [extracellular] ⇌ H+ [cytosol] + Isoleucyl-Arginyl-Isoleucine [cytosol] | several | - | SLC15A1 or SLC15A2 | -
Transport of IleAsnHis, Extracellular | H+ [extracellular] + Isoleucyl-Asparaginyl-Histidine [extracellular] ⇌ H+ [cytosol] + Isoleucyl-Asparaginyl-Histidine [cytosol] | several | - | SLC15A1 or SLC15A2 | -
Transport of IleAsp, Extracellular | H+ [extracellular] + Isolecyl-Aspartate [extracellular] ⇌ H+ [cytosol] + Isolecyl-Aspartate [cytosol] | several | - | SLC15A1 or SLC15A2 | -
Transport of IleGlnGlu, Extracellular | H+ [extracellular] + Isolecyl-Glutaminyl-Glutamate [extracellular] ⇌ H+ [cytosol] + Isolecyl-Glutaminyl-Glutamate [cytosol] | several | - | SLC15A1 or SLC15A2 | -
Transport of IleGlyArg, Extracellular | H+ [extracellular] + Isolecyl-Glycyl-Arginine [extracellular] ⇌ H+ [cytosol] + Isolecyl-Glycyl-Arginine [cytosol] | several | - | SLC15A1 or SLC15A2 | -
Transport of IleProLys, Extracellular | H+ [extracellular] + Isolecyl-Prolyl-Lysine [extracellular] ⇌ H+ [cytosol] + Isolecyl-Prolyl-Lysine [cytosol] | several | - | SLC15A1 or SLC15A2 | -
Transport of IleSerArg, Extracellular | H+ [extracellular] + Isolecyl-Seryl-Arginine [extracellular] ⇌ H+ [cytosol] + Isolecyl-Seryl-Arginine [cytosol] | several | - | SLC15A1 or SLC15A2 | -
Transport of IleTrpTyr, Extracellular | H+ [extracellular] + Isolecyl-Tryptophanyl-Tyrosine [extracellular] ⇌ H+ [cytosol] + Isolecyl-Tryptophanyl-Tyrosine [cytosol] | several | - | SLC15A1 or SLC15A2 | -
Transport of LeuAlaArg, Extracellular | H+ [extracellular] + Leucyl-Alanyl-Arginine [extracellular] ⇌ H+ [cytosol] + Leucyl-Alanyl-Arginine [cytosol] | several | - | SLC15A1 or SLC15A2 | -
Transport of LeuAsnAsp, Extracellular | H+ [extracellular] + Leucyl-Asparaginyl-Aspartate [extracellular] ⇌ H+ [cytosol] + Leucyl-Asparaginyl-Aspartate [cytosol] | several | - | SLC15A1 or SLC15A2 | -
Transport of LeuAspLys, Extracellular | H+ [extracellular] + Leucyl-Aspartyl-Lysine [extracellular] ⇌ H+ [cytosol] + Leucyl-Aspartyl-Lysine [cytosol] | several | - | SLC15A1 or SLC15A2 | -
Transport of LeuLeuTrp, Extracellular | H+ [extracellular] + Leucyl-Leucyl-Tryptophan [extracellular] ⇌ H+ [cytosol] + Leucyl-Leucyl-Tryptophan [cytosol] | several | - | SLC15A1 or SLC15A2 | -
Transport of LeuPro, Extracellular | H+ [extracellular] + Leucyl-Proline [extracellular] ⇌ H+ [cytosol] + Leucyl-Proline [cytosol] | several | - | SLC15A1 or SLC15A2 | -
Transport of LeuProArg, Extracellular | H+ [extracellular] + Leucyl-Prolyl-Arginine [extracellular] ⇌ H+ [cytosol] + Leucyl-Prolyl-Arginine [cytosol] | several | - | SLC15A1 or SLC15A2 | -
Transport of LeuSerTrp, Extracellular | H+ [extracellular] + Leucyl-Seryl-Tryptophan [extracellular] ⇌ H+ [cytosol] + Leucyl-Seryl-Tryptophan [cytosol] | several | - | SLC15A1 or SLC15A2 | -
Transport of LeuTrp, Extracellular | H+ [extracellular] + Leucyl-Tryptophan [extracellular] ⇌ H+ [cytosol] + Leucyl-Tryptophan [cytosol] | several | - | SLC15A1 or SLC15A2 | -
Transport of LeuTrpArg, Extracellular | H+ [extracellular] + Leucyl-Tryptophanyl-Arginine [extracellular] ⇌ H+ [cytosol] + Leucyl-Tryptophanyl-Arginine [cytosol] | several | - | SLC15A1 or SLC15A2 | -
Transport of Leutyrtyr, Extracellular | H+ [extracellular] + Leucyl-Tyrosyl-Tyrosine [extracellular] ⇌ H+ [cytosol] + Leucyl-Tyrosyl-Tyrosine [cytosol] | several | - | SLC15A1 or SLC15A2 | -
Transport of LeuVal, Extracellular | H+ [extracellular] + Leucyl-Valine [extracellular] ⇌ H+ [cytosol] + Leucyl-Valine [cytosol] | several | - | SLC15A1 or SLC15A2 | -
Transport of LysArgLeu, Extracellular | H+ [extracellular] + Lysyl-Arginyl-Leucine [extracellular] ⇌ H+ [cytosol] + Lysyl-Arginyl-Leucine [cytosol] | several | - | SLC15A1 or SLC15A2 | -
Transport of LysCysHis, Extracellular | H+ [extracellular] + Lysyl-Cysteinyl-Histidine [extracellular] ⇌ H+ [cytosol] + Lysyl-Cysteinyl-Histidine [cytosol] | several | - | SLC15A1 or SLC15A2 | -
Transport of LysGlnPhe, Extracellular | H+ [extracellular] + Lysyl-Glutaminyl-Phenylalanine [extracellular] ⇌ H+ [cytosol] + Lysyl-Glutaminyl-Phenylalanine [cytosol] | several | - | SLC15A1 or SLC15A2 | -
Transport of LysGluGlu, Extracellular | H+ [extracellular] + Lysyl-Glutamyl-Glutamate [extracellular] ⇌ H+ [cytosol] + Lysyl-Glutamyl-Glutamate [cytosol] | several | - | SLC15A1 or SLC15A2 | -
Transport of LysLysLys, Extracellular | H+ [extracellular] + Lysyl-Lysyl-Lysine [extracellular] ⇌ H+ [cytosol] + Lysyl-Lysyl-Lysine [cytosol] | several | - | SLC15A1 or SLC15A2 | -
Transport of LysPheIle, Extracellular | H+ [extracellular] + Lysyl-Phenylalanyl-Isoleucine [extracellular] ⇌ H+ [cytosol] + Lysyl-Phenylalanyl-Isoleucine [cytosol] | several | - | SLC15A1 or SLC15A2 | -
Transport of LysTrpArg, Extracellular | H+ [extracellular] + Lysyl-Tryptophanyl-Arginine [extracellular] ⇌ H+ [cytosol] + Lysyl-Tryptophanyl-Arginine [cytosol] | several | - | SLC15A1 or SLC15A2 | -
Transport of LysTyrIle, Extracellular | H+ [extracellular] + Lysyl-Tyrosyl-Isoleucine [extracellular] ⇌ H+ [cytosol] + Lysyl-Tyrosyl-Isoleucine [cytosol] | several | - | SLC15A1 or SLC15A2 | -
Transport of LysValPhe, Extracellular | H+ [extracellular] + Lysyl-Valyl-Phenylalanine [extracellular] ⇌ H+ [cytosol] + Lysyl-Valyl-Phenylalanine [cytosol] | several | - | SLC15A1 or SLC15A2 | -
Transport of LysValTrp, Extracellular | H+ [extracellular] + Lysyl-Valyl-Tryptophan [extracellular] ⇌ H+ [cytosol] + Lysyl-Valyl-Tryptophan [cytosol] | several | - | SLC15A1 or SLC15A2 | -
Transport of MetArgLeu, Extracellular | H+ [extracellular] + Methionyl-Arginyl-Leucine [extracellular] ⇌ H+ [cytosol] + Methionyl-Arginyl-Leucine [cytosol] | several | - | SLC15A1 or SLC15A2 | -
Transport of MetAsnTyr, Extracellular | H+ [extracellular] + Methionyl-Asparaginyl-Tyrosine [extracellular] ⇌ H+ [cytosol] + Methionyl-Asparaginyl-Tyrosine [cytosol] | several | - | SLC15A1 or SLC15A2 | -
Transport of MetGlnTyr, Extracellular | H+ [extracellular] + Methionyl-Glutaminyl-Tyrosine [extracellular] ⇌ H+ [cytosol] + Methionyl-Glutaminyl-Tyrosine [cytosol] | several | - | SLC15A1 or SLC15A2 | -
Transport of MetGlyArg, Extracellular | H+ [extracellular] + Methionyl-Glycyl-Arginine [extracellular] ⇌ H+ [cytosol] + Methionyl-Glycyl-Arginine [cytosol] | several | - | SLC15A1 or SLC15A2 | -
Transport of MetHisLys, Extracellular | H+ [extracellular] + Methionyl-Histidyl-Lysine [extracellular] ⇌ H+ [cytosol] + Methionyl-Histidyl-Lysine [cytosol] | several | - | SLC15A1 or SLC15A2 | -
Transport of MetMetIle, Extracellular | H+ [extracellular] + Methionyl-Methionyl-Isoleucine [extracellular] ⇌ H+ [cytosol] + Methionyl-Methionyl-Isoleucine [cytosol] | several | - | SLC15A1 or SLC15A2 | -
Transport of MetPheArg, Extracellular | H+ [extracellular] + Methionyl-Phenylalanyl-Arginine [extracellular] ⇌ H+ [cytosol] + Methionyl-Phenylalanyl-Arginine [cytosol] | several | - | SLC15A1 or SLC15A2 | -
Transport of MetTrpPhe, Extracellular | H+ [extracellular] + Methionyl-Tryptophanyl-Phenylalanine [extracellular] ⇌ H+ [cytosol] + Methionyl-Tryptophanyl-Phenylalanine [cytosol] | several | - | SLC15A1 or SLC15A2 | -
Transport of PheAsnMet, Extracellular | H+ [extracellular] + Phenylalanyl-Asparaginyl-Methionine [extracellular] ⇌ H+ [cytosol] + Phenylalanyl-Asparaginyl-Methionine [cytosol] | several | - | SLC15A1 or SLC15A2 | -
Transport of PheAsp, Extracellular | H+ [extracellular] + Phenylalanyl-Aspartate [extracellular] ⇌ H+ [cytosol] + Phenylalanyl-Aspartate [cytosol] | several | - | SLC15A1 or SLC15A2 | -
Transport of PheGlnPhe, Extracellular | H+ [extracellular] + Phenylalanyl-Glutaminyl-Phenylalanine [extracellular] ⇌ H+ [cytosol] + Phenylalanyl-Glutaminyl-Phenylalanine [cytosol] | several | - | SLC15A1 or SLC15A2 | -
Transport of PheLeu, Extracellular | H+ [extracellular] + Phenylalanyl-Leucine [extracellular] ⇌ H+ [cytosol] + Phenylalanyl-Leucine [cytosol] | several | - | SLC15A1 or SLC15A2 | -
Transport of PheLeuAsp, Extracellular | H+ [extracellular] + Phenylalanyl-Leucyl-Aspartate [extracellular] ⇌ H+ [cytosol] + Phenylalanyl-Leucyl-Aspartate [cytosol] | several | - | SLC15A1 or SLC15A2 | -
Transport of PheLeuHis, Extracellular | H+ [extracellular] + Phenylalanyl-Leucyl-Histidine [extracellular] ⇌ H+ [cytosol] + Phenylalanyl-Leucyl-Histidine [cytosol] | several | - | SLC15A1 or SLC15A2 | -
Transport of PheLysAla, Extracellular | H+ [extracellular] + Phenylalanyl-Lysyl-Alanine [extracellular] ⇌ H+ [cytosol] + Phenylalanyl-Lysyl-Alanine [cytosol] | several | - | SLC15A1 or SLC15A2 | -
Transport of PheLysPro, Extracellular | H+ [extracellular] + Phenylalanyl-Lysyl-Proline [extracellular] ⇌ H+ [cytosol] + Phenylalanyl-Lysyl-Proline [cytosol] | several | - | SLC15A1 or SLC15A2 | -
Transport of PhePhe, Extracellular | H+ [extracellular] + Phenylalanyl-Phenylalanine [extracellular] ⇌ H+ [cytosol] + Phenylalanyl-Phenylalanine [cytosol] | several | - | SLC15A1 or SLC15A2 | -
Transport of PhePheAsn, Extracellular | H+ [extracellular] + Phenylalanyl-Phenylalaninyl-Asparagine [extracellular] ⇌ H+ [cytosol] + Phenylalanyl-Phenylalaninyl-Asparagine [cytosol] | several | - | SLC15A1 or SLC15A2 | -
Transport of PhePheThr, Extracellular | H+ [extracellular] + Phenylalanyl-Phenylalaninyl-Threonine [extracellular] ⇌ H+ [cytosol] + Phenylalanyl-Phenylalaninyl-Threonine [cytosol] | several | - | SLC15A1 or SLC15A2 | -
Transport of PheProArg, Extracellular | H+ [extracellular] + Phenylalanyl-Prolyl-Arginine [extracellular] ⇌ H+ [cytosol] + Phenylalanyl-Prolyl-Arginine [cytosol] | several | - | SLC15A1 or SLC15A2 | -
Transport of PheSerTrp, Extracellular | H+ [extracellular] + Phenylalanyl-Seryl-Tryptophan [extracellular] ⇌ H+ [cytosol] + Phenylalanyl-Seryl-Tryptophan [cytosol] | several | - | SLC15A1 or SLC15A2 | -